Cardiolipin Biosynthesis CL(16:0/16:1(9Z)/22:5(7Z,10Z,13Z,16Z,19Z)/22:5(4Z,7Z,10Z,13Z,16Z)) (SMP0068545, PW069558)

Organism: Mus musculus
Category: Metabolic

Description
Cardiolipin (CL) is an important component of the inner mitochondrial membrane where it constitutes about 20% of the total lipid composition. It is essential for the optimal function of numerous enzymes that are involved in mitochondrial energy metabolism (Wikipedia). Cardiolipin biosynthesis occurs mainly in the mitochondria, but there also exists an alternative synthesis route for CDP-diacylglycerol that takes place in the endoplasmic reticulum. This second route may supplement this pathway. All membrane-localized enzymes are coloured dark green in the image. First, dihydroxyacetone phosphate (or glycerone phosphate) from glycolysis is used by the cytosolic enzyme glycerol-3-phosphate dehydrogenase [NAD(+)] to synthesize sn-glycerol 3-phosphate. Second, the mitochondrial outer membrane enzyme glycerol-3-phosphate acyltransferase esterifies an acyl-group to the sn-1 position of sn-glycerol 3-phosphate to form 1-acyl-sn-glycerol 3-phosphate (lysophosphatidic acid or LPA). Third, the enzyme 1-acyl-sn-glycerol-3-phosphate acyltransferase converts LPA into phosphatidic acid (PA or 1,2-diacyl-sn-glycerol 3-phosphate) by esterifying an acyl-group to the sn-2 position of the glycerol backbone. PA is then transferred to the inner mitochondrial membrane to continue cardiolipin synthesis. Fourth, magnesium-dependent phosphatidate cytidylyltransferase catalyzes the conversion of PA into CDP-diacylglycerol. Fifth, CDP-diacylglycerol--glycerol-3-phosphate 3-phosphatidyltransferase synthesizes phosphatidylglycerophosphate (PGP). Sixth, phosphatidylglycerophosphatase and protein-tyrosine phosphatase dephosphorylates PGP to form phosphatidylglycerol (PG). Last, cardiolipin synthase catalyzes the synthesis of cardiolipin by transferring a phosphatidyl group from a second CDP-diacylglycerol to PG. It requires a divalent metal cation cofactor.

Proteins
Glycerol-3-phosphate acyltransferase 1, mitochondrial (Gpam, Q61586); Phosphatidylglycerophosphatase and protein-tyrosine phosphatase 1 (Ptpmt1, Q66GT5); CDP-diacylglycerol--glycerol-3-phosphate 3-phosphatidyltransferase, mitochondrial (Pgs1, Q8BHF7); Phosphatidate cytidylyltransferase 2 (Cds2, Q99L43); 1-acyl-sn-glycerol-3-phosphate acyltransferase epsilon (Agpat5, Q9D1E8); Cardiolipin synthase (CMP-forming) (Crls1, Q80ZM8); Glycerol-3-phosphate dehydrogenase [NAD(+)], cytoplasmic (Gpd1, P13707)

Metabolites
CDP-DG(16:0/16:1(9Z)); CDP-DG(22:5(7Z,10Z,13Z,16Z,19Z)/22:5(4Z,7Z,10Z,13Z,16Z)); CL(16:0/16:1(9Z)/22:5(7Z,10Z,13Z,16Z,19Z)/22:5(4Z,7Z,10Z,13Z,16Z)); Coenzyme A; Cytidine monophosphate; Cytidine triphosphate; Dihydroxyacetone phosphate; Glycerol 3-phosphate; Hydrogen Ion; LPA(16:0/0:0); NAD; NADH; PA(16:0/16:1(9Z)); PG(16:0/16:1(9Z)); PGP(16:0/16:1(9Z)); Palmitoleyl-CoA; Palmityl-CoA; Phosphate; Pyrophosphate; Water

Reactions
1. NADH + Dihydroxyacetone phosphate + Hydrogen Ion => NAD + Glycerol 3-phosphate; catalyst: Glycerol-3-phosphate dehydrogenase [NAD(+)], cytoplasmic (Gpd1)
2. Palmityl-CoA + Glycerol 3-phosphate => Coenzyme A + LPA(16:0/0:0); catalyst: Glycerol-3-phosphate acyltransferase 1, mitochondrial (Gpam)
3. LPA(16:0/0:0) + Palmitoleyl-CoA => Coenzyme A + PA(16:0/16:1(9Z)); catalyst: 1-acyl-sn-glycerol-3-phosphate acyltransferase epsilon (Agpat5)
4. Transport: PA(16:0/16:1(9Z)) [Mitochondrial Outer Membrane] => PA(16:0/16:1(9Z)) [Mitochondrial Inner Membrane]
5. Cytidine triphosphate + PA(16:0/16:1(9Z)) => CDP-DG(16:0/16:1(9Z)) + Pyrophosphate; catalyst: Phosphatidate cytidylyltransferase 2 (Cds2); EC 2.7.7.41
6. CDP-DG(16:0/16:1(9Z)) + Glycerol 3-phosphate => PGP(16:0/16:1(9Z)) + Cytidine monophosphate; catalyst: CDP-diacylglycerol--glycerol-3-phosphate 3-phosphatidyltransferase, mitochondrial (Pgs1); EC 2.7.8.5
7. PGP(16:0/16:1(9Z)) + Water => PG(16:0/16:1(9Z)) + Phosphate; catalyst: Phosphatidylglycerophosphatase and protein-tyrosine phosphatase 1 (Ptpmt1)
8. PG(16:0/16:1(9Z)) + CDP-DG(22:5(7Z,10Z,13Z,16Z,19Z)/22:5(4Z,7Z,10Z,13Z,16Z)) => Cytidine monophosphate + CL(16:0/16:1(9Z)/22:5(7Z,10Z,13Z,16Z,19Z)/22:5(4Z,7Z,10Z,13Z,16Z)); catalyst: Cardiolipin synthase (CMP-forming) (Crls1)

Linked pathways
Glycolysis via Dihydroxyacetone phosphate